L_lactis_MG1363 (opencobra/cobratoolbox): Carbohydrate Metabolism
Organism: Lactococcus cremoris subsp. cremoris MG1363
3 reactions and 3 genes.

1. 2 dehydro 3 deoxy phosphogluconate aldolase (EDA), EC 4.1.2.14, 4.1.2.55
   2 Dehydro 3 deoxy D gluconate 6 phosphate -> Glyceraldehyde 3 phosphate + Pyruvate  (cytosol)
   Genes: llmg_0864

2. D mannonate hydrolyase (MNNH), EC 4.2.1.8
   D_Mannonate -> 2 Dehydro 3 deoxy D gluconate + H2O  (cytosol)
   Genes: llmg_0859

3. dTDP 4 dehydrorhamnose reductase (TDPDRR), EC 1.1.1.133
   dTDP 6 deoxy L mannose + NADP+ <-> dTDP 4 dehydro 6 deoxy L mannose + H + Nicotinamide adenine dinucleotide phosphate reduced  (cytosol)
   Genes: llmg_0210

Genes: llmg_0864, llmg_0859, llmg_0210